One subsystem of ecMycoModel_max (Blanka-Izso/GECKO), a genome-scale metabolic model of Mycobacterium tuberculosis H37Rv: 53 reactions and 11 genes.
The model file names no subsystems; reactions are grouped by the subsystem or pathway that their identifiers have in BiGG, VMH, KEGG or MetaCyc, so a group may be only a fragment of its pathway.

1. CAATPS
   ATP [cytosol] + 2 Calcium [cytosol] + H2O [cytosol] -> ADP [cytosol] + 2 Calcium [extracellular space] + H+ [extracellular space] + Phosphate [cytosol]
   Genes: ctpI [Rv0107c]

2. CO2 transporter via diffusion
   CO2 [extracellular space] -> CO2 [cytosol]

3. CO2 transporter via diffusion (reversible)
   CO2 [cytosol] -> CO2 [extracellular space]

4. H2O transport via diffusion
   H2O [extracellular space] -> H2O [cytosol]

5. H2O transport via diffusion (reversible)
   H2O [cytosol] -> H2O [extracellular space]

6. Sodium transport (uniport)
   Sodium [extracellular space] -> Sodium [cytosol]
   Genes: yjcE [Rv2287]

7. Sodium transport (uniport) (reversible)
   Sodium [cytosol] -> Sodium [extracellular space]
   Genes: yjcE [Rv2287]

8. Ammonia reversible transport
   Ammonium [extracellular space] -> Ammonium [cytosol]
   Genes: amt [Rv2920c]

9. Ammonia reversible transport (reversible)
   Ammonium [cytosol] -> Ammonium [extracellular space]
   Genes: amt [Rv2920c]

10. O2 transport  diffusion
   O2 [extracellular space] -> O2 [cytosol]

11. O2 transport  diffusion  (reversible)
   O2 [cytosol] -> O2 [extracellular space]

12. Heme transport
   Protoheme [extracellular space] -> Protoheme [cytosol]
   Genes: mmpL11 [Rv0202c]

13. Heme transport
   Protoheme [extracellular space] -> Protoheme [cytosol]
   Genes: mmpL3 [Rv0206c] and Rv0203

14. Acetaldehyde reversible transport
   Acetaldehyde [extracellular space] -> Acetaldehyde [cytosol]

15. Acetaldehyde reversible transport (reversible)
   Acetaldehyde [cytosol] -> Acetaldehyde [extracellular space]

16. L alanine reversible transport via proton symport
   L-Alanine [extracellular space] + H+ [extracellular space] -> L-Alanine [cytosol] + H+ [cytosol]

17. L alanine reversible transport via proton symport (reversible)
   L-Alanine [cytosol] + H+ [cytosol] -> L-Alanine [extracellular space] + H+ [extracellular space]

18. ARGtiDF
   L-Arginine [extracellular space] -> L-Arginine [cytosol]
   Genes: rocE [Rv2320c]

19. ARGtiDF (reversible)
   L-Arginine [cytosol] -> L-Arginine [extracellular space]
   Genes: rocE [Rv2320c]

20. CO transporter via diffusion
   Carbon monoxide [cytosol] -> Carbon monoxide [extracellular space]

21. CO transporter via diffusion (reversible)
   Carbon monoxide [extracellular space] -> Carbon monoxide [cytosol]

22. Ethanolamine transport via diffusion  extracellular
   Ethanolamine [extracellular space] -> Ethanolamine [cytosol]

23. Ethanolamine transport via diffusion  extracellular  (reversible)
   Ethanolamine [cytosol] -> Ethanolamine [extracellular space]

24. Formate transport via diffusion
   Formate [extracellular space] -> Formate [cytosol]

25. Formate transport via diffusion (reversible)
   Formate [cytosol] -> Formate [extracellular space]

26. Glycolate transport via diffusion
   Glycolate [extracellular space] -> Glycolate [cytosol]

27. Glycolate transport via diffusion (reversible)
   Glycolate [cytosol] -> Glycolate [extracellular space]

28. Glycerol transport via channel
   Glycerol [cytosol] -> Glycerol [extracellular space]

29. Glycerol transport via channel (reversible)
   Glycerol [extracellular space] -> Glycerol [cytosol]

30. Glycine reversible transport via proton symport
   Glycine [extracellular space] + H+ [extracellular space] -> Glycine [cytosol] + H+ [cytosol]
   Genes: cycA [Rv1704c]

31. Glycine reversible transport via proton symport (reversible)
   Glycine [cytosol] + H+ [cytosol] -> Glycine [extracellular space] + H+ [extracellular space]
   Genes: cycA [Rv1704c]

32. LYStiDF
   L-Lysine [extracellular space] -> L-Lysine [cytosol]
   Genes: rocE [Rv2320c]

33. LYStiDF (reversible)
   L-Lysine [cytosol] -> L-Lysine [extracellular space]
   Genes: rocE [Rv2320c]

34. L lactate reversible transport via proton symport
   H+ [extracellular space] + L-Lactate [extracellular space] -> H+ [cytosol] + L-Lactate [cytosol]
   Genes: Rv0191

35. L lactate reversible transport via proton symport (reversible)
   H+ [cytosol] + L-Lactate [cytosol] -> H+ [extracellular space] + L-Lactate [extracellular space]
   Genes: Rv0191

36. Methanol diffusion
   Methanol [extracellular space] -> Methanol [cytosol]

37. Methanol diffusion (reversible)
   Methanol [cytosol] -> Methanol [extracellular space]

38. NO transport (diffusion)
   Nitric oxide [extracellular space] -> Nitric oxide [cytosol]

39. NO transport (diffusion) (reversible)
   Nitric oxide [cytosol] -> Nitric oxide [extracellular space]

40. Octadecenoate  n C181  transport in via uniport
   Octadecenoate (n-C18:1) [extracellular space] -> Octadecenoate (n-C18:1) [cytosol]

41. Octadecenoate  n C181  transport in via uniport (reversible)
   Octadecenoate (n-C18:1) [cytosol] -> Octadecenoate (n-C18:1) [extracellular space]

42. Ornithine transport via diffusion
   Ornithine [extracellular space] -> Ornithine [cytosol]
   Genes: rocE [Rv2320c]

43. Ornithine transport via diffusion (reversible)
   Ornithine [cytosol] -> Ornithine [extracellular space]
   Genes: rocE [Rv2320c]

44. Propionate transport, diffusion
   Propionate (n-C3:0) [extracellular space] -> Propionate (n-C3:0) [cytosol]

45. Propionate transport, diffusion (reversible)
   Propionate (n-C3:0) [cytosol] -> Propionate (n-C3:0) [extracellular space]

46. L proline reversible transport via proton symport
   H+ [extracellular space] + L-Proline [extracellular space] -> H+ [cytosol] + L-Proline [cytosol]

47. L proline reversible transport via proton symport (reversible)
   H+ [cytosol] + L-Proline [cytosol] -> H+ [extracellular space] + L-Proline [extracellular space]

48. Pyridoxine transport via diffusion
   Pyridoxine [extracellular space] -> Pyridoxine [cytosol]

49. Pyridoxine transport via diffusion (reversible)
   Pyridoxine [cytosol] -> Pyridoxine [extracellular space]

50. Pyruvate transport in via proton symport
   H+ [extracellular space] + Pyruvate [extracellular space] -> H+ [cytosol] + Pyruvate [cytosol]
   Genes: nanT [Rv1902c]

51. Pyruvate transport in via proton symport (reversible)
   H+ [cytosol] + Pyruvate [cytosol] -> H+ [extracellular space] + Pyruvate [extracellular space]
   Genes: nanT [Rv1902c]

52. Succinate transport via proton symport
   H+ [extracellular space] + Succinate [extracellular space] -> H+ [cytosol] + Succinate [cytosol]
   Genes: dctA [Rv2443]

53. Succinate transport via proton symport (reversible)
   H+ [cytosol] + Succinate [cytosol] -> H+ [extracellular space] + Succinate [extracellular space]
   Genes: dctA [Rv2443]

Genes: rocE, ctpI, cycA, Rv0191, yjcE, amt, mmpL11, mmpL3, Rv0203, nanT, dctA

Subsystem: Transport, extracellular